One subsystem of Path2Models BMID000000141135, a genome-scale metabolic model of Sulcia muelleri (strain GWSS): 2 reactions and 1 gene.
The model assigns no subsystems; reactions are grouped by the KEGG pathway of their KEGG reaction, so a group may be only a fragment of its pathway. Arrows are two-way because the pipeline did not curate directions.

reaction | equation | compartment | EC | gene rule | PMID
glutaryl-[acp]-methyl-ester:malonyl-[acyl-carrier protein] C-acyltransferase (decarboxylating) | CO(2) + holo-[acyl-carrier protein] + 3-Ketopimeloyl-[acp] methyl ester <=> carboxyacetyl-[acyl-carrier protein] + Glutaryl-[acp] methyl ester | intracellular | 2.3.1.179, 2.3.1.41 | SMGWSS_015 | -
malonyl-[acyl-carrier protein]-methyl-ester:malonyl-[acyl-carrier protein] C-acyltransferase | CO(2) + holo-[acyl-carrier protein] + 3-Ketoglutaryl-[acp] methyl ester <=> carboxyacetyl-[acyl-carrier protein] + Malonyl-[acp] methyl ester | intracellular | 2.3.1.179, 2.3.1.41 | SMGWSS_015 | -

Subsystem: Biotin metabolism